# 2-Oxocarboxylic acid metabolism - Nakamurella sp. PAMC28650
KEGG pathway naka01210
Organism: Nakamurella sp. PAMC28650 (Prokaryotes > Bacteria > Actinomycetota > Nakamurella)
The steps and any description are KEGG's general ones. This genome's genes are matched to them by orthology.
Class: Pathway map

Valine/isoleucine biosynthesis, pyruvate => valine / 2-oxobutanoate => isoleucine (module M00019, complete in this genome):
Step 1: Pyruvate => (S)-2-Acetolactate. (S)-2-Acetolactate + CO2 <=> 2 Pyruvate (R00226, EC 2.2.1.6). Catalysed by acetolactate synthase I/II/III large subunit: H7F38_21710; acetolactate synthase I/III small subunit: ilvN (H7F38_21705).
Step 2: (S)-2-Acetolactate <=> 3-Hydroxy-3-methyl-2-oxobutanoic acid (R05071, EC 1.1.1.86). Catalysed by ketol-acid reductoisomerase: ilvC (H7F38_21700).
Step 3: 3-Hydroxy-3-methyl-2-oxobutanoic acid => (R)-2,3-Dihydroxy-3-methylbutanoate. (R)-2,3-Dihydroxy-3-methylbutanoate + NADP+ <=> 3-Hydroxy-3-methyl-2-oxobutanoic acid + NADPH + H+ (R04440, EC 1.1.1.86). Catalysed by ketol-acid reductoisomerase: ilvC.
- Alternative to steps 2-3: (S)-2-Acetolactate => (R)-2,3-Dihydroxy-3-methylbutanoate. (R)-2,3-Dihydroxy-3-methylbutanoate + NADP+ <=> (S)-2-Acetolactate + NADPH + H+ (R04439, EC 1.1.1.86). Catalysed by ketol-acid reductoisomerase: ilvC.
Step 4: (R)-2,3-Dihydroxy-3-methylbutanoate => 3-Methyl-2-oxobutanoic acid. (R)-2,3-Dihydroxy-3-methylbutanoate <=> 3-Methyl-2-oxobutanoic acid + H2O (R04441, EC 4.2.1.9). Catalysed by dihydroxy-acid dehydratase: ilvD (H7F38_21720), ilvD (H7F38_22540).
Step 5: 3-Methyl-2-oxobutanoic acid <=> L-Valine. L-Valine + 2-Oxoglutarate <=> 3-Methyl-2-oxobutanoic acid + L-Glutamate (R01214, EC 2.6.1.42). Catalysed by branched-chain amino acid aminotransferase: H7F38_20120.
Step 6: New starting compound: 2-Oxobutanoate => (S)-2-Aceto-2-hydroxybutanoate. Pyruvate + 2-Oxobutanoate <=> (S)-2-Aceto-2-hydroxybutanoate + CO2 (R08648, EC 2.2.1.6). Catalysed by acetolactate synthase I/II/III large subunit: H7F38_21710; acetolactate synthase I/III small subunit: ilvN.
Step 7: (S)-2-Aceto-2-hydroxybutanoate <=> (R)-3-Hydroxy-3-methyl-2-oxopentanoate (R05069, EC 1.1.1.86). Catalysed by ketol-acid reductoisomerase: ilvC.
Step 8: (R)-3-Hydroxy-3-methyl-2-oxopentanoate => (R)-2,3-Dihydroxy-3-methylpentanoate. (R)-2,3-Dihydroxy-3-methylpentanoate + NADP+ <=> (R)-3-Hydroxy-3-methyl-2-oxopentanoate + NADPH + H+ (R05068, EC 1.1.1.86). Catalysed by ketol-acid reductoisomerase: ilvC.
Step 9: (R)-2,3-Dihydroxy-3-methylpentanoate => (S)-3-Methyl-2-oxopentanoic acid. (R)-2,3-Dihydroxy-3-methylpentanoate <=> (S)-3-Methyl-2-oxopentanoic acid + H2O (R05070, EC 4.2.1.9). Catalysed by dihydroxy-acid dehydratase: ilvD.
Step 10: (S)-3-Methyl-2-oxopentanoic acid <=> L-Isoleucine. L-Isoleucine + 2-Oxoglutarate <=> (S)-3-Methyl-2-oxopentanoic acid + L-Glutamate (R02199, EC 2.6.1.42). Catalysed by branched-chain amino acid aminotransferase: H7F38_20120.

Citrate cycle, first carbon oxidation, oxaloacetate => 2-oxoglutarate (module M00010, complete in this genome):
Step 1: Oxaloacetate + Acetyl-CoA => Citrate. Citrate + CoA <=> Acetyl-CoA + H2O + Oxaloacetate (R00351, EC 2.3.3.1). Catalysed by citrate synthase: H7F38_24540, H7F38_24580.
Step 2: Citrate => Isocitrate. Citrate <=> cis-Aconitate + H2O (R01325, EC 4.2.1.3). Catalysed by aconitate hydratase: acnA (H7F38_17385). Then: Isocitrate <=> cis-Aconitate + H2O (R01900, EC 4.2.1.3). Catalysed by aconitate hydratase: acnA. Alternatively: Citrate <=> Isocitrate (R01324, EC 4.2.1.3). Catalysed by aconitate hydratase: acnA.
Step 3: Isocitrate => 2-Oxoglutarate. Isocitrate + NADP+ <=> Oxalosuccinate + NADPH + H+ (R01899, EC 1.1.1.42). Catalysed by isocitrate dehydrogenase: H7F38_10685. Then: Oxalosuccinate <=> 2-Oxoglutarate + CO2 (R00268, EC 1.1.1.42). Catalysed by isocitrate dehydrogenase: H7F38_10685. Alternatively: Isocitrate + NADP+ <=> 2-Oxoglutarate + CO2 + NADPH + H+ (R00267, EC 1.1.1.42). Catalysed by isocitrate dehydrogenase: H7F38_10685.

Ornithine biosynthesis, glutamate => ornithine (module M00028, complete in this genome):
Step 1: L-Glutamate => N-Acetyl-L-glutamate. Acetyl-CoA + L-Glutamate <=> CoA + N-Acetyl-L-glutamate (R00259, EC 2.3.1.1). Catalysed by amino-acid N-acetyltransferase: H7F38_16755; glutamate N-acetyltransferase / amino-acid N-acetyltransferase: argJ (H7F38_12160); N-acetylglutamate synthase: H7F38_15940.
Step 2: N-Acetyl-L-glutamate => N-Acetyl-L-glutamate 5-phosphate. ATP + N-Acetyl-L-glutamate <=> ADP + N-Acetyl-L-glutamate 5-phosphate (R02649, EC 2.7.2.8). Catalysed by acetylglutamate kinase: argB (H7F38_12165).
Step 3: N-Acetyl-L-glutamate 5-phosphate => N-Acetyl-L-glutamate 5-semialdehyde. N-Acetyl-L-glutamate 5-semialdehyde + Orthophosphate + NADP+ <=> N-Acetyl-L-glutamate 5-phosphate + NADPH + H+ (R03443, EC 1.2.1.38). Catalysed by N-acetyl-gamma-glutamyl-phosphate reductase: H7F38_12155.
Step 4: N-Acetyl-L-glutamate 5-semialdehyde => N-Acetylornithine. N-Acetylornithine + 2-Oxoglutarate <=> N-Acetyl-L-glutamate 5-semialdehyde + L-Glutamate (R02283, EC 2.6.1.11). Catalysed by acetylornithine/N-succinyldiaminopimelate aminotransferase: H7F38_12170.
Step 5: N-Acetylornithine => L-Ornithine. N-Acetylornithine + H2O <=> Acetate + L-Ornithine (R00669, EC 3.5.1.16). Catalysed by acetylornithine deacetylase: H7F38_13540, H7F38_23920. Alternatively: N-Acetylornithine + L-Glutamate <=> L-Ornithine + N-Acetyl-L-glutamate (R02282, EC 2.3.1.35). Catalysed by glutamate N-acetyltransferase / amino-acid N-acetyltransferase: argJ.

Leucine biosynthesis, 2-oxoisovalerate => 2-oxoisocaproate (module M00432, complete in this genome):
Step 1: 3-Methyl-2-oxobutanoic acid + Acetyl-CoA => alpha-Isopropylmalate. alpha-Isopropylmalate + CoA <=> Acetyl-CoA + 3-Methyl-2-oxobutanoic acid + H2O (R01213, EC 2.3.3.13). Catalysed by 2-isopropylmalate synthase: leuA (H7F38_07305), H7F38_21670.
Step 2: alpha-Isopropylmalate => (2R,3S)-3-Isopropylmalate. alpha-Isopropylmalate <=> 2-Isopropylmaleate + H2O (R03968, EC 4.2.1.33). Catalysed by 3-isopropylmalate/(R)-2-methylmalate dehydratase large subunit: leuC (H7F38_21635); 3-isopropylmalate/(R)-2-methylmalate dehydratase small subunit: leuD (H7F38_21630). Then: (2R,3S)-3-Isopropylmalate <=> 2-Isopropylmaleate + H2O (R04001, EC 4.2.1.33). Catalysed by 3-isopropylmalate/(R)-2-methylmalate dehydratase large subunit: leuC; 3-isopropylmalate/(R)-2-methylmalate dehydratase small subunit: leuD.
Step 3: (2R,3S)-3-Isopropylmalate => 4-Methyl-2-oxopentanoate. (2R,3S)-3-Isopropylmalate + NAD+ <=> (2S)-2-Isopropyl-3-oxosuccinate + NADH + H+ (R04426, EC 1.1.1.85). Catalysed by 3-isopropylmalate dehydrogenase: H7F38_21675. Then: 4-Methyl-2-oxopentanoate + CO2 <=> (2S)-2-Isopropyl-3-oxosuccinate (R01652). Non-enzymatic.

Pyruvate oxidation, pyruvate => acetyl-CoA (module M00307, complete in this genome):
Step 1: Pyruvate + Thiamin diphosphate => 2-(alpha-Hydroxyethyl)thiamine diphosphate. Pyruvate + Thiamin diphosphate <=> 2-(alpha-Hydroxyethyl)thiamine diphosphate + CO2 (R00014, EC 1.2.4.1, 2.2.1.6). Catalysed by pyruvate dehydrogenase E1 component: H7F38_13770, aceE (H7F38_18495); acetolactate synthase I/II/III large subunit: H7F38_21710; acetolactate synthase I/III small subunit: ilvN.
Step 2: 2-(alpha-Hydroxyethyl)thiamine diphosphate + Enzyme N6-(lipoyl)lysine <=> [Dihydrolipoyllysine-residue acetyltransferase] S-acetyldihydrolipoyllysine + Thiamin diphosphate (R03270, EC 1.2.4.1). Catalysed by pyruvate dehydrogenase E1 component: H7F38_13770, aceE.
Step 3: [Dihydrolipoyllysine-residue acetyltransferase] S-acetyldihydrolipoyllysine => Acetyl-CoA + Enzyme N6-(dihydrolipoyl)lysine. Acetyl-CoA + Enzyme N6-(dihydrolipoyl)lysine <=> CoA + [Dihydrolipoyllysine-residue acetyltransferase] S-acetyldihydrolipoyllysine (R02569, EC 2.3.1.12). Catalysed by pyruvate dehydrogenase E2 component (dihydrolipoyllysine-residue acetyltransferase): sucB (H7F38_20155).
- Alternative to steps 1-3: Pyruvate => Acetyl-CoA. Pyruvate + CoA + NAD+ <=> Acetyl-CoA + CO2 + NADH + H+ (R00209, EC 1.2.1.104). Catalysed by pyruvate dehydrogenase E1 component: H7F38_13770, aceE; dihydrolipoyl dehydrogenase: lpdA (H7F38_20150); pyruvate dehydrogenase E2 component (dihydrolipoyllysine-residue acetyltransferase): sucB. Alternatively: 2 Reduced ferredoxin + Acetyl-CoA + CO2 + 2 H+ <=> 2 Oxidized ferredoxin + Pyruvate + CoA (R01196, EC 1.2.7.1, 1.2.7.11). Catalysed by 2-oxoglutarate/2-oxoacid ferredoxin oxidoreductase subunit alpha: H7F38_12940; 2-oxoglutarate/2-oxoacid ferredoxin oxidoreductase subunit beta: H7F38_12945; pyruvate-ferredoxin/flavodoxin oxidoreductase: nifJ (H7F38_18950). Alternatively: Pyruvate + CoA + Oxidized flavodoxin <=> Acetyl-CoA + CO2 + Reduced flavodoxin (R10866, EC 1.2.8.1). Catalysed by pyruvate-ferredoxin/flavodoxin oxidoreductase: nifJ.
Step 4: Enzyme N6-(dihydrolipoyl)lysine => Enzyme N6-(lipoyl)lysine. Enzyme N6-(dihydrolipoyl)lysine + NAD+ <=> Enzyme N6-(lipoyl)lysine + NADH + H+ (R07618, EC 1.8.1.4). Catalysed by dihydrolipoyl dehydrogenase: lpdA.

Isoleucine biosynthesis, pyruvate => 2-oxobutanoate (module M00535, partly present):
Step 1: Pyruvate => (R)-2-Methylmalate. Reaction R07399. No gene is listed for this step.
Step 2: (R)-2-Methylmalate => 2-Methylmaleate. (R)-2-Methylmalate <=> 2-Methylmaleate + H2O (R03896, EC 4.2.1.35). Catalysed by 3-isopropylmalate/(R)-2-methylmalate dehydratase large subunit: leuC; 3-isopropylmalate/(R)-2-methylmalate dehydratase small subunit: leuD.
Step 3: 2-Methylmaleate => D-erythro-3-Methylmalate. 2-Methylmaleate + H2O <=> D-erythro-3-Methylmalate (R03898, EC 4.2.1.35). Catalysed by 3-isopropylmalate/(R)-2-methylmalate dehydratase large subunit: leuC; 3-isopropylmalate/(R)-2-methylmalate dehydratase small subunit: leuD.
Step 4: D-erythro-3-Methylmalate => 2-Oxobutanoate. 2-Oxobutanoate + CO2 + NADH + H+ <=> D-erythro-3-Methylmalate + NAD+ (R00994, EC 1.1.1.85). Catalysed by 3-isopropylmalate dehydrogenase: H7F38_21675.

Further reactions:
- L-Aspartate => 4-Phospho-L-aspartate. ATP + L-Aspartate <=> ADP + 4-Phospho-L-aspartate (R00480, EC 2.7.2.4). Catalysed by aspartate kinase: H7F38_07330.
- 4-Phospho-L-aspartate => L-Aspartate 4-semialdehyde. L-Aspartate 4-semialdehyde + Orthophosphate + NADP+ <=> 4-Phospho-L-aspartate + NADPH + H+ (R02291, EC 1.2.1.11). Catalysed by aspartate-semialdehyde dehydrogenase: H7F38_07335.
- Links 2-Oxoglutarate + L-Phenylalanine and L-Glutamate + Phenylpyruvate. L-Phenylalanine + 2-Oxoglutarate <=> Phenylpyruvate + L-Glutamate (R00694, EC 2.6.1.1). Catalysed by aspartate aminotransferase: H7F38_09985.
- Links 2-Oxoglutarate + L-Tyrosine and L-Glutamate + 3-(4-Hydroxyphenyl)pyruvate. L-Tyrosine + 2-Oxoglutarate <=> 3-(4-Hydroxyphenyl)pyruvate + L-Glutamate (R00734, EC 2.6.1.1). Catalysed by aspartate aminotransferase: H7F38_09985.
- 2-Oxoglutarate => Succinyl-CoA. 2 Reduced ferredoxin + Succinyl-CoA + CO2 + 2 H+ <=> 2 Oxidized ferredoxin + 2-Oxoglutarate + CoA (R01197, EC 1.2.7.11, 1.2.7.3). Catalysed by 2-oxoglutarate/2-oxoacid ferredoxin oxidoreductase subunit alpha: H7F38_12940; 2-oxoglutarate/2-oxoacid ferredoxin oxidoreductase subunit beta: H7F38_12945.
- 2-Oxoglutarate => Succinyl-CoA. 2-Oxoglutarate + CoA + NAD+ <=> Succinyl-CoA + CO2 + NADH + H+ (R08549, EC 1.2.1.105). Catalysed by dihydrolipoyl dehydrogenase: lpdA; multifunctional 2-oxoglutarate metabolism enzyme: H7F38_22280.
- 2-Oxoadipate => Glutaryl-CoA. 2-Oxoadipate + CoA + NAD+ <=> Glutaryl-CoA + CO2 + NADH + H+ (R01933, EC 1.2.1.-). Catalysed by dihydrolipoyl dehydrogenase: lpdA.
- 3-Methyl-2-oxobutanoic acid => 2-Methylpropanoyl-CoA. 3-Methyl-2-oxobutanoic acid + CoA + NAD+ <=> 2-Methylpropanoyl-CoA + CO2 + NADH + H+ (R01210, EC 1.2.1.25). Catalysed by 2-oxoisovalerate dehydrogenase E1 component subunit alpha: pdhA (H7F38_06320); 2-oxoisovalerate dehydrogenase E1 component subunit beta: H7F38_06325; dihydrolipoyl dehydrogenase: lpdA; 2-oxoisovalerate dehydrogenase E2 component (dihydrolipoyl transacylase): H7F38_06330.
- 2-Oxobutanoate <=> (S)-2-Aminobutanoate. (S)-2-Aminobutanoate + 2-Oxoglutarate <=> 2-Oxobutanoate + L-Glutamate (R10991, EC 2.6.1.42). Catalysed by branched-chain amino acid aminotransferase: H7F38_20120.
- (S)-3-Methyl-2-oxopentanoic acid => (S)-2-Methylbutanoyl-CoA. (S)-3-Methyl-2-oxopentanoic acid + CoA + NAD+ <=> (S)-2-Methylbutanoyl-CoA + CO2 + NADH + H+ (R03171, EC 1.2.1.25). Catalysed by 2-oxoisovalerate dehydrogenase E1 component subunit alpha: pdhA; 2-oxoisovalerate dehydrogenase E1 component subunit beta: H7F38_06325; dihydrolipoyl dehydrogenase: lpdA; 2-oxoisovalerate dehydrogenase E2 component (dihydrolipoyl transacylase): H7F38_06330.
- Oxaloacetate <=> L-Aspartate. L-Aspartate + 2-Oxoglutarate <=> Oxaloacetate + L-Glutamate (R00355, EC 2.6.1.1). Catalysed by aspartate aminotransferase: H7F38_09985.
- alpha-Isopropylmalate => (2R,3S)-3-Isopropylmalate. (2R,3S)-3-Isopropylmalate <=> alpha-Isopropylmalate (R10170, EC 4.2.1.33). Catalysed by 3-isopropylmalate/(R)-2-methylmalate dehydratase large subunit: leuC; 3-isopropylmalate/(R)-2-methylmalate dehydratase small subunit: leuD.
- (2R,3S)-3-Isopropylmalate => 4-Methyl-2-oxopentanoate. (2R,3S)-3-Isopropylmalate + NAD+ <=> 4-Methyl-2-oxopentanoate + CO2 + NADH + H+ (R10052, EC 1.1.1.85). Catalysed by 3-isopropylmalate dehydrogenase: H7F38_21675.
- 4-Methyl-2-oxopentanoate <=> L-Leucine. L-Leucine + 2-Oxoglutarate <=> 4-Methyl-2-oxopentanoate + L-Glutamate (R01090, EC 2.6.1.42). Catalysed by branched-chain amino acid aminotransferase: H7F38_20120.
- 4-Methyl-2-oxopentanoate => 3-Methylbutanoyl-CoA. 4-Methyl-2-oxopentanoate + CoA + NAD+ <=> 3-Methylbutanoyl-CoA + CO2 + NADH + H+ (R01651, EC 1.2.1.25). Catalysed by 2-oxoisovalerate dehydrogenase E1 component subunit alpha: pdhA; 2-oxoisovalerate dehydrogenase E1 component subunit beta: H7F38_06325; dihydrolipoyl dehydrogenase: lpdA; 2-oxoisovalerate dehydrogenase E2 component (dihydrolipoyl transacylase): H7F38_06330.
- 2-(2'-Methylthio)ethylmalic acid <=> 3-(2'-Methylthio)ethylmalic acid (R08620, EC 4.2.1.170). Catalysed by 3-isopropylmalate/(R)-2-methylmalate dehydratase large subunit: leuC.
- Links 2-Oxo-5-methylthiopentanoic acid and Homomethionine. 2-Oxo-5-methylthiopentanoic acid + L-Amino acid <=> Homomethionine + 2-Oxo acid (R08622, EC 2.6.1.-). Catalysed by branched-chain amino acid aminotransferase: H7F38_20120.
- 2-(3'-Methylthio)propylmalic acid <=> 3-(3'-Methylthio)propylmalic acid (R08624, EC 4.2.1.170). Catalysed by 3-isopropylmalate/(R)-2-methylmalate dehydratase large subunit: leuC.
- Links 2-Oxo-6-methylthiohexanoic acid and Dihomomethionine. 2-Oxo-6-methylthiohexanoic acid + L-Amino acid <=> Dihomomethionine + 2-Oxo acid (R08626, EC 2.6.1.-). Catalysed by branched-chain amino acid aminotransferase: H7F38_20120.
- 2-(4'-Methylthio)butylmalic acid <=> 3-(4'-Methylthio)butylmalic acid (R08628, EC 4.2.1.170). Catalysed by 3-isopropylmalate/(R)-2-methylmalate dehydratase large subunit: leuC.
- 2-(5'-Methylthio)pentylmalic acid <=> 3-(5'-Methylthio)pentylmalic acid (R08634, EC 4.2.1.170). Catalysed by 3-isopropylmalate/(R)-2-methylmalate dehydratase large subunit: leuC.
- 2-(6'-Methylthio)hexylmalic acid <=> 3-(6'-Methylthio)hexylmalic acid (R08641, EC 4.2.1.170). Catalysed by 3-isopropylmalate/(R)-2-methylmalate dehydratase large subunit: leuC.
- 2-(7'-Methylthio)heptylmalic acid <=> 3-(7'-Methylthio)heptylmalic acid (R08645, EC 4.2.1.170). Catalysed by 3-isopropylmalate/(R)-2-methylmalate dehydratase large subunit: leuC.

Modules complete in this genome:
- Valine/isoleucine biosynthesis, pyruvate => valine / 2-oxobutanoate => isoleucine (M00019)
- Ornithine biosynthesis, glutamate => ornithine (M00028)
- Citrate cycle, first carbon oxidation, oxaloacetate => 2-oxoglutarate (M00010)
- Citrate cycle, second carbon oxidation, 2-oxoglutarate => oxaloacetate (M00011)
- Leucine biosynthesis, 2-oxoisovalerate => 2-oxoisocaproate (M00432)
- Pyruvate oxidation, pyruvate => acetyl-CoA (M00307)
